conversion (pg42876/Formicicum_project): Glycerophospholipid metabolism
Organism: Pseudomonas putida KT2440
49 reactions and 10 genes.
The model file names no subsystems; reactions are grouped by the subsystem or pathway that their identifiers have in BiGG, VMH, KEGG or MetaCyc, so a group may be only a fragment of its pathway.

reaction | equation | compartment | EC | gene rule | PMID
PGPP120pp: Phosphatidylglycerophosphate(didodecanoyl,n-C12:0)+H2OH2O=>Phosphate+Phosphatidylglycerol(didodecanoyl,n-C12:0) | H2O H2O_H2O + Phosphatidylglycerophosphate (didodecanoyl, n-C12:0)_C30H57O13P2 -> Phosphate_HO4P + Phosphatidylglycerol (didodecanoyl, n-C12:0)_C30H58O10P1 | 3 | 3.1.3.27 | PP_0520 | -
CLPNS120pp: Phosphatidylglycerol(didodecanoyl,n-C12:0)<=>Glycerol+Cardiolipin(tetradodecanoyl,n-C12:0) | 2 Phosphatidylglycerol (didodecanoyl, n-C12:0)_C30H58O10P1 <-> Glycerol_C3H8O3 + Cardiolipin (tetradodecanoyl, n-C12:0)_C57H108O17P2 | 3 | - | PP_5364 | -
CLPNS160pp: Phosphatidylglycerol(dihexadecanoyl,n-C16:0)<=>Cardiolipin(tetrahexadecanoyl,n-C16:0)+Glycerol | 2 Phosphatidylglycerol (dihexadecanoyl, n-C16:0)_C38H74O10P1 <-> Glycerol_C3H8O3 + Cardiolipin (tetrahexadecanoyl, n-C16:0)_C73H140O17P2 | 3 | - | PP_5364 | -
CLPNS180pp: Phosphatidylglycerol(dioctadecanoyl,n-C18:0)<=>Glycerol+Cardiolipin(tetraoctadecanoyl,n-C18:0) | 2 Phosphatidylglycerol (dioctadecanoyl, n-C18:0)_C42H82O10P1 <-> Glycerol_C3H8O3 + Cardiolipin (tetraoctadecanoyl, n-C18:0)_C81H156O17P2 | 3 | - | PP_5364 | -
CLPNS161pp: Phosphatidylglycerol(dihexadec-9-enoyl,n-C16:1)<=>Glycerol+Cardiolipin(tetrahexadec-9-enoyl,n-C16:1) | 2 Phosphatidylglycerol (dihexadec-9-enoyl, n-C16:1)_C38H70O10P1 <-> Glycerol_C3H8O3 + Cardiolipin (tetrahexadec-9-enoyl, n-C16:1)_C73H132O17P2 | 3 | - | PP_5364 | -
CLPNS181pp: Phosphatidylglycerol(dioctadec-11-enoyl,n-C18:1)<=>Glycerol+Cardiolipin(tetraoctadec-11-enoyl,n-C18:1) | 2 Phosphatidylglycerol (dioctadec-11-enoyl, n-C18:1)_C42H78O10P1 <-> Glycerol_C3H8O3 + Cardiolipin (tetraoctadec-11-enoyl, n-C18:1)_C81H148O17P2 | 3 | - | PP_5364 | -
G3PAT120: Dodecanoyl-ACP(n-C12:0ACP)+Glycerol3-phosphate=>1-dodecanoyl-sn-glycerol3-phosphate+Acylcarrierprotein | Dodecanoyl-ACP (n-C12:0ACP)_C23H43N2O8PRS + Glycerol 3-phosphate_C3H7O6P -> 1-dodecanoyl-sn-glycerol 3-phosphate_C15H29O7P1 + Acyl carrier protein_C11H21N2O7PRS | 4 | 2.3.1.15 | PP_1520 | -
AGPAT120: Dodecanoyl-ACP(n-C12:0ACP)+1-dodecanoyl-sn-glycerol3-phosphate=>Acylcarrierprotein+1,2-didodecanoyl-sn-glycerol3-phosphate | 1-dodecanoyl-sn-glycerol 3-phosphate_C15H29O7P1 + Dodecanoyl-ACP (n-C12:0ACP)_C23H43N2O8PRS -> Acyl carrier protein_C11H21N2O7PRS + 1,2-didodecanoyl-sn-glycerol 3-phosphate_C27H51O8P1 | 4 | 2.3.1.51 | PP_1844 | -
DASYN120: H++CTPC9H12N3O14P3+1,2-didodecanoyl-sn-glycerol3-phosphate=>Diphosphate+CDP-1,2-didodecanoylglycerol | CTP C9H12N3O14P3_C9H12N3O14P3 + H+_H + 1,2-didodecanoyl-sn-glycerol 3-phosphate_C27H51O8P1 -> CDP-1,2-didodecanoylglycerol_C36H63N3O15P2 + Diphosphate_HO7P2 | 4 | 2.7.7.41 | PP_1596 | -
PSSA120: CDP-1,2-didodecanoylglycerol+L-Serine=>H++Phosphatidylserine(didodecanoyl,n-C12:0)+CMPC9H12N3O8P | L-Serine_C3H7NO3 + CDP-1,2-didodecanoylglycerol_C36H63N3O15P2 -> CMP C9H12N3O8P_C9H12N3O8P + Phosphatidylserine (didodecanoyl, n-C12:0)_C30H57N1O10P1 + H+_H | 4 | 2.7.8.8 | PP_4677 | -
PSD160: Phosphatidylserine(dihexadecanoyl,n-C16:0)+H+=>CO2CO2+Phosphatidylethanolamine(dihexadecanoyl,n-C16:0) | Phosphatidylserine (dihexadecanoyl, n-C16:0)_C38H73N1O10P1 + H+_H -> Phosphatidylethanolamine (dihexadecanoyl, n-C16:0)_C37H74N1O8P1 + CO2 CO2_CO2 | 4 | 4.1.1.65 | PP_4908 | -
PSD161: H++Phosphatidylserine(dihexadec-9-enoyl,n-C16:1)=>CO2CO2+Phosphatidylethanolamine(dihexadec-9enoyl,n-C16:1) | Phosphatidylserine (dihexadec-9-enoyl, n-C16:1)_C38H69N1O10P1 + H+_H -> CO2 CO2_CO2 + Phosphatidylethanolamine (dihexadec-9enoyl, n-C16:1)_C37H70N1O8P1 | 4 | 4.1.1.65 | PP_4908 | -
CFAS160E: S-Adenosyl-L-methionine+Phosphatidylethanolamine(dihexadec-9enoyl,n-C16:1)=>H++Cyclopropanephosphatidylethanolamine(dihexadec-9,10-cyclo-anoyl,n-C16:0cyclo)+S-Adenosyl-L-homocysteine | 2 S-Adenosyl-L-methionine_C15H23N6O5S + Phosphatidylethanolamine (dihexadec-9enoyl, n-C16:1)_C37H70N1O8P1 -> 2 S-Adenosyl-L-homocysteine_C14H20N6O5S + 2 H+_H + Cyclopropane phosphatidylethanolamine (dihexadec-9,10-cyclo-anoyl, n-C16:0 cyclo)_C39H74N1O8P1 | 4 | 2.1.1.79 | PP_2734 | -
PSD120: H++Phosphatidylserine(didodecanoyl,n-C12:0)=>CO2CO2+Phosphatidylethanolamine(didodecanoyl,n-C12:0) | Phosphatidylserine (didodecanoyl, n-C12:0)_C30H57N1O10P1 + H+_H -> CO2 CO2_CO2 + Phosphatidylethanolamine (didodecanoyl, n-C12:0)_C29H58N1O8P1 | 4 | 4.1.1.65 | PP_4908 | -
PSD180: Phosphatidylserine(dioctadecanoyl,n-C18:0)+H+=>Phosphatidylethanolamine(dioctadecanoyl,n-C18:0)+CO2CO2 | Phosphatidylserine (dioctadecanoyl, n-C18:0)_C42H81N1O10P1 + H+_H -> CO2 CO2_CO2 + Phosphatidylethanolamine (dioctadecanoyl, n-C18:0)_C41H82N1O8P1 | 4 | 4.1.1.65 | PP_4908 | -
PSD181: Phosphatidylserine(dioctadec-11-enoyl,n-C18:1)+H+=>Phosphatidylethanolamine(dioctadec-11-enoyl,n-C18:1)+CO2CO2 | Phosphatidylserine (dioctadec-11-enoyl, n-C18:1)_C42H77N1O10P1 + H+_H -> CO2 CO2_CO2 + Phosphatidylethanolamine (dioctadec-11-enoyl, n-C18:1)_C41H78N1O8P1 | 4 | 4.1.1.65 | PP_4908 | -
CFAS180E: S-Adenosyl-L-methionine+Phosphatidylethanolamine(dioctadec-11-enoyl,n-C18:1)=>H++Cyclopropanephosphatidylethanolamine(dioctadec-11,12-cyclo-anoyl,n-C18:0cyclo)+S-Adenosyl-L-homocysteine | 2 S-Adenosyl-L-methionine_C15H23N6O5S + Phosphatidylethanolamine (dioctadec-11-enoyl, n-C18:1)_C41H78N1O8P1 -> 2 S-Adenosyl-L-homocysteine_C14H20N6O5S + Cyclopropane phosphatidylethanolamine (dioctadec-11,12-cyclo-anoyl, n-C18:0 cyclo)_C43H82N1O8P1 + 2 H+_H | 4 | 2.1.1.79 | PP_2734 | -
DASYN181: H++CTPC9H12N3O14P3+1,2-dioctadec-11-enoyl-sn-glycerol3-phosphate=>CDP-1,2-dioctadec-11-enoylglycerol+Diphosphate | 1,2-dioctadec-11-enoyl-sn-glycerol 3-phosphate_C39H71O8P1 + CTP C9H12N3O14P3_C9H12N3O14P3 + H+_H -> Diphosphate_HO7P2 + CDP-1,2-dioctadec-11-enoylglycerol_C48H83N3O15P2 | 4 | 2.7.7.41 | PP_1596 | -
PSSA181: CDP-1,2-dioctadec-11-enoylglycerol+L-Serine=>Phosphatidylserine(dioctadec-11-enoyl,n-C18:1)+H++CMPC9H12N3O8P | L-Serine_C3H7NO3 + CDP-1,2-dioctadec-11-enoylglycerol_C48H83N3O15P2 -> CMP C9H12N3O8P_C9H12N3O8P + Phosphatidylserine (dioctadec-11-enoyl, n-C18:1)_C42H77N1O10P1 + H+_H | 4 | 2.7.8.8 | PP_4677 | -
DASYN180: H++CTPC9H12N3O14P3+1,2-dioctadecanoyl-sn-glycerol3-phosphate=>Diphosphate+CDP-1,2-dioctadecanoylglycerol | 1,2-dioctadecanoyl-sn-glycerol 3-phosphate_C39H75O8P1 + CTP C9H12N3O14P3_C9H12N3O14P3 + H+_H -> Diphosphate_HO7P2 + CDP-1,2-dioctadecanoylglycerol_C48H87N3O15P2 | 4 | 2.7.7.41 | PP_1596 | -
PSSA180: CDP-1,2-dioctadecanoylglycerol+L-Serine=>Phosphatidylserine(dioctadecanoyl,n-C18:0)+H++CMPC9H12N3O8P | L-Serine_C3H7NO3 + CDP-1,2-dioctadecanoylglycerol_C48H87N3O15P2 -> CMP C9H12N3O8P_C9H12N3O8P + Phosphatidylserine (dioctadecanoyl, n-C18:0)_C42H81N1O10P1 + H+_H | 4 | 2.7.8.8 | PP_3664 | -
DASYN160: H++CTPC9H12N3O14P3+1,2-dihexadecanoyl-sn-glycerol3-phosphate=>Diphosphate+CDP-1,2-dihexadecanoylglycerol | 1,2-dihexadecanoyl-sn-glycerol 3-phosphate_C35H67O8P1 + CTP C9H12N3O14P3_C9H12N3O14P3 + H+_H -> CDP-1,2-dihexadecanoylglycerol_C44H79N3O15P2 + Diphosphate_HO7P2 | 4 | 2.7.7.41 | PP_1596 | -
PSSA160: L-Serine+CDP-1,2-dihexadecanoylglycerol=>Phosphatidylserine(dihexadecanoyl,n-C16:0)+H++CMPC9H12N3O8P | CDP-1,2-dihexadecanoylglycerol_C44H79N3O15P2 + L-Serine_C3H7NO3 -> CMP C9H12N3O8P_C9H12N3O8P + Phosphatidylserine (dihexadecanoyl, n-C16:0)_C38H73N1O10P1 + H+_H | 4 | 2.7.8.8 | PP_4677 | -
DASYN161: H++CTPC9H12N3O14P3+1,2-dihexadec-9-enoyl-sn-glycerol3-phosphate=>Diphosphate+CDP-1,2-dihexadec-9-enoylglycerol | 1,2-dihexadec-9-enoyl-sn-glycerol 3-phosphate_C35H63O8P1 + CTP C9H12N3O14P3_C9H12N3O14P3 + H+_H -> CDP-1,2-dihexadec-9-enoylglycerol_C44H75N3O15P2 + Diphosphate_HO7P2 | 4 | 2.7.7.41 | PP_1596 | -
PSSA161: L-Serine+CDP-1,2-dihexadec-9-enoylglycerol=>H++Phosphatidylserine(dihexadec-9-enoyl,n-C16:1)+CMPC9H12N3O8P | L-Serine_C3H7NO3 + CDP-1,2-dihexadec-9-enoylglycerol_C44H75N3O15P2 -> CMP C9H12N3O8P_C9H12N3O8P + Phosphatidylserine (dihexadec-9-enoyl, n-C16:1)_C38H69N1O10P1 + H+_H | 4 | 2.7.8.8 | PP_4677 | -
PGSA161: CDP-1,2-dihexadec-9-enoylglycerol+Glycerol3-phosphate=>H++Phosphatidylglycerophosphate(dihexadec-9-enoyl,n-C16:1)+CMPC9H12N3O8P | CDP-1,2-dihexadec-9-enoylglycerol_C44H75N3O15P2 + Glycerol 3-phosphate_C3H7O6P -> CMP C9H12N3O8P_C9H12N3O8P + Phosphatidylglycerophosphate (dihexadec-9-enoyl, n-C16:1)_C38H69O13P2 + H+_H | 4 | 2.7.8.5 | PP_4097 | -
PGPP161: Phosphatidylglycerophosphate(dihexadec-9-enoyl,n-C16:1)+H2OH2O=>Phosphatidylglycerol(dihexadec-9-enoyl,n-C16:1)+Phosphate | H2O H2O_H2O + Phosphatidylglycerophosphate (dihexadec-9-enoyl, n-C16:1)_C38H69O13P2 -> Phosphate_HO4P + Phosphatidylglycerol (dihexadec-9-enoyl, n-C16:1)_C38H70O10P1 | 4 | 3.1.3.27 | PP_0520 | -
CFAS160G: S-Adenosyl-L-methionine+Phosphatidylglycerol(dihexadec-9-enoyl,n-C16:1)=>H++S-Adenosyl-L-homocysteine+Cyclopropanephosphatidylglycerol(dihexadec-9,10-cyclo-anoyl,n-C16:0cyclo) | 2 S-Adenosyl-L-methionine_C15H23N6O5S + Phosphatidylglycerol (dihexadec-9-enoyl, n-C16:1)_C38H70O10P1 -> Cyclopropane phosphatidylglycerol (dihexadec-9,10-cyclo-anoyl, n-C16:0 cyclo)_C40H74O10P1 + 2 S-Adenosyl-L-homocysteine_C14H20N6O5S + 2 H+_H | 4 | 2.1.1.79 | PP_2734 | -
PGSA160: CDP-1,2-dihexadecanoylglycerol+Glycerol3-phosphate=>H++Phosphatidylglycerophosphate(dihexadecanoyl,n-C16:0)+CMPC9H12N3O8P | CDP-1,2-dihexadecanoylglycerol_C44H79N3O15P2 + Glycerol 3-phosphate_C3H7O6P -> CMP C9H12N3O8P_C9H12N3O8P + Phosphatidylglycerophosphate (dihexadecanoyl, n-C16:0)_C38H73O13P2 + H+_H | 4 | 2.7.8.5 | PP_4097 | -
PGPP160: Phosphatidylglycerophosphate(dihexadecanoyl,n-C16:0)+H2OH2O=>Phosphatidylglycerol(dihexadecanoyl,n-C16:0)+Phosphate | H2O H2O_H2O + Phosphatidylglycerophosphate (dihexadecanoyl, n-C16:0)_C38H73O13P2 -> Phosphate_HO4P + Phosphatidylglycerol (dihexadecanoyl, n-C16:0)_C38H74O10P1 | 4 | 3.1.3.27 | PP_0520 | -
PGSA180: CDP-1,2-dioctadecanoylglycerol+Glycerol3-phosphate=>H++CMPC9H12N3O8P+Phosphatidylglycerophosphate(dioctadecanoyl,n-C18:0) | CDP-1,2-dioctadecanoylglycerol_C48H87N3O15P2 + Glycerol 3-phosphate_C3H7O6P -> CMP C9H12N3O8P_C9H12N3O8P + Phosphatidylglycerophosphate (dioctadecanoyl, n-C18:0)_C42H81O13P2 + H+_H | 4 | 2.7.8.5 | PP_4097 | -
PGPP180: H2OH2O+Phosphatidylglycerophosphate(dioctadecanoyl,n-C18:0)=>Phosphatidylglycerol(dioctadecanoyl,n-C18:0)+Phosphate | H2O H2O_H2O + Phosphatidylglycerophosphate (dioctadecanoyl, n-C18:0)_C42H81O13P2 -> Phosphate_HO4P + Phosphatidylglycerol (dioctadecanoyl, n-C18:0)_C42H82O10P1 | 4 | 3.1.3.27 | PP_0520 | -
PGSA181: CDP-1,2-dioctadec-11-enoylglycerol+Glycerol3-phosphate=>H++CMPC9H12N3O8P+Phosphatidylglycerophosphate(dioctadec-11-enoyl,n-C18:1) | CDP-1,2-dioctadec-11-enoylglycerol_C48H83N3O15P2 + Glycerol 3-phosphate_C3H7O6P -> CMP C9H12N3O8P_C9H12N3O8P + Phosphatidylglycerophosphate (dioctadec-11-enoyl, n-C18:1)_C42H77O13P2 + H+_H | 4 | 2.7.8.5 | PP_4097 | -
PGPP181: H2OH2O+Phosphatidylglycerophosphate(dioctadec-11-enoyl,n-C18:1)=>Phosphatidylglycerol(dioctadec-11-enoyl,n-C18:1)+Phosphate | H2O H2O_H2O + Phosphatidylglycerophosphate (dioctadec-11-enoyl, n-C18:1)_C42H77O13P2 -> Phosphate_HO4P + Phosphatidylglycerol (dioctadec-11-enoyl, n-C18:1)_C42H78O10P1 | 4 | 3.1.3.27 | PP_0520 | -
CFAS180G: S-Adenosyl-L-methionine+Phosphatidylglycerol(dioctadec-11-enoyl,n-C18:1)=>H++S-Adenosyl-L-homocysteine+Cyclopropanephosphatidylglycerol(dioctadec-11,12-cyclo-anoyl,n-C18:0cyclo) | 2 S-Adenosyl-L-methionine_C15H23N6O5S + Phosphatidylglycerol (dioctadec-11-enoyl, n-C18:1)_C42H78O10P1 -> Cyclopropane phosphatidylglycerol (dioctadec-11,12-cyclo-anoyl, n-C18:0 cyclo)_C44H82O10P1 + 2 S-Adenosyl-L-homocysteine_C14H20N6O5S + 2 H+_H | 4 | 2.1.1.79 | PP_2734 | -
PGSA120: CDP-1,2-didodecanoylglycerol+Glycerol3-phosphate=>H++Phosphatidylglycerophosphate(didodecanoyl,n-C12:0)+CMPC9H12N3O8P | CDP-1,2-didodecanoylglycerol_C36H63N3O15P2 + Glycerol 3-phosphate_C3H7O6P -> CMP C9H12N3O8P_C9H12N3O8P + Phosphatidylglycerophosphate (didodecanoyl, n-C12:0)_C30H57O13P2 + H+_H | 4 | 2.7.8.5 | PP_4097 | -
PGPP120: Phosphatidylglycerophosphate(didodecanoyl,n-C12:0)+H2OH2O=>Phosphatidylglycerol(didodecanoyl,n-C12:0)+Phosphate | H2O H2O_H2O + Phosphatidylglycerophosphate (didodecanoyl, n-C12:0)_C30H57O13P2 -> Phosphate_HO4P + Phosphatidylglycerol (didodecanoyl, n-C12:0)_C30H58O10P1 | 4 | 3.1.3.27 | PP_0520 | -
PGPP160pp: Phosphatidylglycerophosphate(dihexadecanoyl,n-C16:0)+H2OH2O=>Phosphate+Phosphatidylglycerol(dihexadecanoyl,n-C16:0) | H2O H2O_H2O + Phosphatidylglycerophosphate (dihexadecanoyl, n-C16:0)_C38H73O13P2 -> Phosphate_HO4P + Phosphatidylglycerol (dihexadecanoyl, n-C16:0)_C38H74O10P1 | 3 | 3.1.3.27 | PP_0520 | -
PGPP180pp: H2OH2O+Phosphatidylglycerophosphate(dioctadecanoyl,n-C18:0)=>Phosphate+Phosphatidylglycerol(dioctadecanoyl,n-C18:0) | H2O H2O_H2O + Phosphatidylglycerophosphate (dioctadecanoyl, n-C18:0)_C42H81O13P2 -> Phosphate_HO4P + Phosphatidylglycerol (dioctadecanoyl, n-C18:0)_C42H82O10P1 | 3 | 3.1.3.27 | PP_0520 | -
G3PAT161: Cis-hexadec-9-enoyl-[acyl-carrierprotein](n-C16:1)+Glycerol3-phosphate=>1-hexadec-9-enoyl-sn-glycerol3-phosphate+Acylcarrierprotein | Glycerol 3-phosphate_C3H7O6P + Cis-hexadec-9-enoyl-[acyl-carrier protein] (n-C16:1)_C27H49N2O8PRS -> Acyl carrier protein_C11H21N2O7PRS + 1-hexadec-9-enoyl-sn-glycerol 3-phosphate_C19H35O7P1 | 4 | 2.3.1.15 | PP_1520 | -
AGPAT161: 1-hexadec-9-enoyl-sn-glycerol3-phosphate+Cis-hexadec-9-enoyl-[acyl-carrierprotein](n-C16:1)=>1,2-dihexadec-9-enoyl-sn-glycerol3-phosphate+Acylcarrierprotein | 1-hexadec-9-enoyl-sn-glycerol 3-phosphate_C19H35O7P1 + Cis-hexadec-9-enoyl-[acyl-carrier protein] (n-C16:1)_C27H49N2O8PRS -> 1,2-dihexadec-9-enoyl-sn-glycerol 3-phosphate_C35H63O8P1 + Acyl carrier protein_C11H21N2O7PRS | 4 | 2.3.1.51 | PP_1844 | -
G3PAT160: Palmitoyl-ACP(n-C16:0ACP)+Glycerol3-phosphate=>1-hexadecanoyl-sn-glycerol3-phosphate+Acylcarrierprotein | Glycerol 3-phosphate_C3H7O6P + Palmitoyl-ACP (n-C16:0ACP)_C27H51N2O8PRS -> 1-hexadecanoyl-sn-glycerol 3-phosphate_C19H37O7P1 + Acyl carrier protein_C11H21N2O7PRS | 4 | 2.3.1.15 | PP_1520 | -
AGPAT160: 1-hexadecanoyl-sn-glycerol3-phosphate+Palmitoyl-ACP(n-C16:0ACP)=>1,2-dihexadecanoyl-sn-glycerol3-phosphate+Acylcarrierprotein | 1-hexadecanoyl-sn-glycerol 3-phosphate_C19H37O7P1 + Palmitoyl-ACP (n-C16:0ACP)_C27H51N2O8PRS -> 1,2-dihexadecanoyl-sn-glycerol 3-phosphate_C35H67O8P1 + Acyl carrier protein_C11H21N2O7PRS | 4 | 2.3.1.51 | PP_1844 | -
PGPP181pp: Phosphatidylglycerophosphate(dioctadec-11-enoyl,n-C18:1)+H2OH2O=>Phosphate+Phosphatidylglycerol(dioctadec-11-enoyl,n-C18:1) | H2O H2O_H2O + Phosphatidylglycerophosphate (dioctadec-11-enoyl, n-C18:1)_C42H77O13P2 -> Phosphate_HO4P + Phosphatidylglycerol (dioctadec-11-enoyl, n-C18:1)_C42H78O10P1 | 3 | 3.1.3.27 | PP_0520 | -
PGPP161pp: H2OH2O+Phosphatidylglycerophosphate(dihexadec-9-enoyl,n-C16:1)=>Phosphate+Phosphatidylglycerol(dihexadec-9-enoyl,n-C16:1) | H2O H2O_H2O + Phosphatidylglycerophosphate (dihexadec-9-enoyl, n-C16:1)_C38H69O13P2 -> Phosphate_HO4P + Phosphatidylglycerol (dihexadec-9-enoyl, n-C16:1)_C38H70O10P1 | 3 | 3.1.3.27 | PP_0520 | -
G3PAT181: Cis-octadec-11-enoyl-[acyl-carrierprotein](n-C18:1)+Glycerol3-phosphate=>1-octadec-11-enoyl-sn-glycerol3-phosphate+Acylcarrierprotein | Cis-octadec-11-enoyl-[acyl-carrier protein] (n-C18:1)_C29H53N2O8PRS + Glycerol 3-phosphate_C3H7O6P -> Acyl carrier protein_C11H21N2O7PRS + 1-octadec-11-enoyl-sn-glycerol 3-phosphate_C21H39O7P1 | 4 | 2.3.1.15 | PP_1520 | -
AGPAT181: Cis-octadec-11-enoyl-[acyl-carrierprotein](n-C18:1)+1-octadec-11-enoyl-sn-glycerol3-phosphate=>1,2-dioctadec-11-enoyl-sn-glycerol3-phosphate+Acylcarrierprotein | Cis-octadec-11-enoyl-[acyl-carrier protein] (n-C18:1)_C29H53N2O8PRS + 1-octadec-11-enoyl-sn-glycerol 3-phosphate_C21H39O7P1 -> 1,2-dioctadec-11-enoyl-sn-glycerol 3-phosphate_C39H71O8P1 + Acyl carrier protein_C11H21N2O7PRS | 4 | 2.3.1.51 | PP_1844 | -
G3PAT180: Octadecanoyl-ACP(n-C18:0ACP)+Glycerol3-phosphate=>1-octadecanoyl-sn-glycerol3-phosphate+Acylcarrierprotein | Octadecanoyl-ACP (n-C18:0ACP)_C29H55N2O8PRS + Glycerol 3-phosphate_C3H7O6P -> 1-octadecanoyl-sn-glycerol 3-phosphate_C21H41O7P1 + Acyl carrier protein_C11H21N2O7PRS | 4 | 2.3.1.15 | PP_1520 | -
AGPAT180: 1-octadecanoyl-sn-glycerol3-phosphate+Octadecanoyl-ACP(n-C18:0ACP)=>1,2-dioctadecanoyl-sn-glycerol3-phosphate+Acylcarrierprotein | 1-octadecanoyl-sn-glycerol 3-phosphate_C21H41O7P1 + Octadecanoyl-ACP (n-C18:0ACP)_C29H55N2O8PRS -> Acyl carrier protein_C11H21N2O7PRS + 1,2-dioctadecanoyl-sn-glycerol 3-phosphate_C39H75O8P1 | 4 | 2.3.1.51 | PP_1844 | -